gallate degradation III (anaerobic) in an organism or community that the file does not name
Subsystem of TRUNC_070 (petemeng/metagenomics-best-practices), a genome-scale metabolic model of an organism or community that the file does not name. It holds 4 reactions and 1 gene.

reaction | equation | compartment | EC | gene rule | PMID
acetyl-CoA:phosphate acetyltransferase | Phosphate + Acetyl-CoA <-> CoA + Acetylphosphate | cytosol | 2.3.1.8 | TRUNC_070__k141_55353_42 | -
(S)-3-Hydroxybutanoyl-CoA hydro-lyase | (S)-3-Hydroxybutyryl-CoA <-> H2O + Crotonyl-CoA | cytosol | 4.2.1.150 | - | -
(3R)-3-Hydroxybutanoyl-CoA hydro-lyase | (R)-3-Hydroxybutanoyl-CoA <-> H2O + Crotonyl-CoA | cytosol | 4.2.1.150 | - | -
rxn03874 | H+ + H2O + Crotonyl-CoA <-> 3-Hydroxybutanoyl-CoA | cytosol | 4.2.1.150 | - | -